KBase model GCF_000019845.1: Starch and sucrose metabolism
Organism: Beijerinckia indica subsp. indica ATCC 9039
4 reactions and 4 genes.
The model file names no subsystems; reactions are grouped by the subsystem or pathway that their identifiers have in BiGG, VMH, KEGG or MetaCyc, so a group may be only a fragment of its pathway.

reaction | equation | compartment | EC | gene rule | PMID
rxn01134_c0: Maltose alpha-D-glucosylmutase | Maltose ⇌ TRHL | cytosol | 5.4.99.16 | BIND_RS15260 | -
rxn02760_c0: Sucrose 6-phosphate fructohydrolase | H2O + 6-Phosphosucrose ⇌ D-glucose-6-phosphate + D-Fructose | cytosol | 3.2.1.26 | BIND_RS10210 and BIND_RS06695 | -
rxn00606_c0: alpha,alpha-Trehalose-6-phosphate phosphoglucohydrolase | D-Glucose + D-glucose-6-phosphate → H2O + Trehalose 6-phosphate | cytosol | 3.2.1.122, 3.2.1.93 | - | -
rxn02004_c0: Trehalose-6-phosphate phosphohydrolase | H2O + Trehalose 6-phosphate → Phosphate + TRHL | cytosol | 3.1.3.12 | BIND_RS10000 | -

Genes: BIND_RS15260, BIND_RS10000, BIND_RS10210, BIND_RS06695